KBase model GCF_000376545.2: Reactions with no subsystem (part 2 of 2)
Organism: Tritonibacter mobilis F1926
211 reactions and 212 genes.

101. 4-methyl-3-oxo-pentanoyl-ACP:NADP+ oxidoreductase (rxn05410_c0), EC 1.1.1.0
   NADPH + H+ + 4-methyl-3-oxo-pentanoyl-ACP <-> NADP + 4-methyl-3-hydroxy-pentanoyl-ACP  (cytosol)
   Genes: fabG and K529_RS16510 and K529_RS18710 and K529_RS16650 and K529_RS21780 and K529_RS08360 and K529_RS05730 and K529_RS21775

102. 4-methyl-3-oxo-hexanoyl-ACP:NADP+ oxidoreductase (rxn05360_c0), EC 1.1.1.0
   NADPH + H+ + 4-methyl-3-oxo-hexanoyl-ACP <-> NADP + 4-methyl-3-hydroxy-hexanoyl-ACP  (cytosol)
   Genes: fabG and K529_RS16510 and K529_RS18710 and K529_RS16650 and K529_RS21780 and K529_RS08360 and K529_RS05730 and K529_RS21775

103. 4-methyl-3-hydroxy-hexanoyl-ACP hydro-lyase (rxn05361_c0), EC 4.2.1.0
   4-methyl-3-hydroxy-hexanoyl-ACP -> H2O + 4-methyl-trans-hex-2-enoyl-ACP  (cytosol)

104. 4-methyl-trans-hex-2-enoyl-ACP:NAD+ oxidoreductase (A-specific) (rxn05433_c0), EC 1.3.1.0
   NADH + H+ + 4-methyl-trans-hex-2-enoyl-ACP -> NAD + 4-methyl-hexanoyl-ACP  (cytosol)
   Genes: K529_RS18220 and fabI

105. 4-methyl-hexanoyl-ACP:malonyl-[acyl-carrier-protein] C-acyltransferase (decarboxylating) (rxn05363_c0), EC 2.3.1.0
   Malonyl-acyl-carrierprotein- + 4-methyl-hexanoyl-ACP -> CO2 + ACP + 6-methyl-3-oxo-octanoyl-ACP  (cytosol)
   Genes: K529_RS08825 and K529_RS10235 and fabF

106. 6-methyl-3-oxo-octanoyl-ACP:NADP+ oxidoreductase (rxn05364_c0), EC 1.1.1.0
   NADPH + H+ + 6-methyl-3-oxo-octanoyl-ACP <-> NADP + 6-methyl-3-hydroxy-octanoyl-ACP  (cytosol)
   Genes: fabG and K529_RS16510 and K529_RS18710 and K529_RS16650 and K529_RS21780 and K529_RS08360 and K529_RS05730 and K529_RS21775

107. 6-methyl-3-hydroxy-octanoyl-ACP hydro-lyase (rxn05365_c0), EC 4.2.1.0
   6-methyl-3-hydroxy-octanoyl-ACP -> H2O + 6-methyl-trans-oct-2-enoyl-ACP  (cytosol)

108. 6-methyl-trans-oct-2-enoyl-ACP:NAD+ oxidoreductase (A-specific) (rxn05434_c0), EC 1.3.1.0
   NADH + H+ + 6-methyl-trans-oct-2-enoyl-ACP -> NAD + 6-methyl-octanoyl-ACP  (cytosol)
   Genes: K529_RS18220 and fabI

109. 6-methyl-octanoyl-ACP:malonyl-[acyl-carrier-protein] C-acyltransferase (decarboxylating) (rxn05367_c0), EC 2.3.1.0
   Malonyl-acyl-carrierprotein- + 6-methyl-octanoyl-ACP -> CO2 + ACP + 8-methyl-3-oxo-decanoyl-ACP  (cytosol)
   Genes: K529_RS08825 and K529_RS10235 and fabF

110. 8-methyl-3-oxo-decanoyl-ACP:NADP+ oxidoreductase (rxn05368_c0), EC 1.1.1.0
   NADPH + H+ + 8-methyl-3-oxo-decanoyl-ACP <-> NADP + 8-methyl-3-hydroxy-decanoyl-ACP  (cytosol)
   Genes: fabG and K529_RS16510 and K529_RS18710 and K529_RS16650 and K529_RS21780 and K529_RS08360 and K529_RS05730 and K529_RS21775

111. 8-methyl-3-hydroxy-decanoyl-ACP hydro-lyase (rxn05369_c0), EC 4.2.1.0
   8-methyl-3-hydroxy-decanoyl-ACP -> H2O + 8-methyl-trans-dec-2-enoyl-ACP  (cytosol)

112. 8-methyl-trans-dec-2-enoyl-ACP:NAD+ oxidoreductase (A-specific) (rxn05435_c0), EC 1.3.1.0
   NADH + H+ + 8-methyl-trans-dec-2-enoyl-ACP -> NAD + 8-methyl-decanoyl-ACP  (cytosol)
   Genes: K529_RS18220 and fabI

113. 8-methyl-decanoyl-ACP:malonyl-[acyl-carrier-protein] C-acyltransferase (decarboxylating) (rxn05371_c0), EC 2.3.1.0
   Malonyl-acyl-carrierprotein- + 8-methyl-decanoyl-ACP -> CO2 + ACP + 10-methyl-3-oxo-dodecanoyl-ACP  (cytosol)
   Genes: K529_RS08825 and K529_RS10235 and fabF

114. 10-methyl-3-oxo-dodecanoyl-ACP:NADP+ oxidoreductase (rxn05372_c0), EC 1.1.1.0
   NADPH + H+ + 10-methyl-3-oxo-dodecanoyl-ACP <-> NADP + 10-methyl-3-hydroxy-dodecanoyl-ACP  (cytosol)
   Genes: fabG and K529_RS16510 and K529_RS18710 and K529_RS16650 and K529_RS21780 and K529_RS08360 and K529_RS05730 and K529_RS21775

115. 10-methyl-3-hydroxy-dodecanoyl-ACP hydro-lyase (rxn05373_c0), EC 4.2.1.0
   10-methyl-3-hydroxy-dodecanoyl-ACP -> H2O + 10-methyl-trans-dodec-2-enoyl-ACP  (cytosol)

116. 10-methyl-trans-dodec-2-enoyl-ACP:NAD+ oxidoreductase (A-specific) (rxn05436_c0), EC 1.3.1.0
   NADH + H+ + 10-methyl-trans-dodec-2-enoyl-ACP -> NAD + 10-methyl-dodecanoyl-ACP  (cytosol)
   Genes: K529_RS18220 and fabI

117. 10-methyl-dodecanoyl-ACP:malonyl-[acyl-carrier-protein] C-acyltransferase (decarboxylating) (rxn05375_c0), EC 2.3.1.0
   Malonyl-acyl-carrierprotein- + 10-methyl-dodecanoyl-ACP -> CO2 + ACP + 12-methyl-3-oxo-tetra-decanoyl-ACP  (cytosol)
   Genes: K529_RS08825 and K529_RS10235 and fabF

118. 12-methyl-3-oxo-tetra-decanoyl-ACP:NADP+ oxidoreductase (rxn05376_c0), EC 1.1.1.0
   NADPH + H+ + 12-methyl-3-oxo-tetra-decanoyl-ACP <-> NADP + 12-methyl-3-hydroxy-tetra-decanoyl-ACP  (cytosol)
   Genes: fabG and K529_RS16510 and K529_RS18710 and K529_RS16650 and K529_RS08360 and K529_RS21780 and K529_RS05730 and K529_RS21775

119. 12-methyl-3-hydroxy-tetra-decanoyl-ACP hydro-lyase (rxn05377_c0), EC 4.2.1.0
   12-methyl-3-hydroxy-tetra-decanoyl-ACP -> H2O + 12-methyl-trans-tetra-dec-2-enoyl-ACP  (cytosol)

120. 12-methyl-trans-tetra-dec-2-enoyl-ACP:NAD+ oxidoreductase (A-specific) (rxn05437_c0), EC 1.3.1.0
   NADH + H+ + 12-methyl-trans-tetra-dec-2-enoyl-ACP -> NAD + 12-methyl-tetra-decanoyl-ACP  (cytosol)
   Genes: K529_RS18220 and fabI

121. 12-methyl-tetra-decanoyl-ACP:malonyl-[acyl-carrier-protein] C-acyltransferase (decarboxylating) (rxn05379_c0), EC 2.3.1.0
   Malonyl-acyl-carrierprotein- + 12-methyl-tetra-decanoyl-ACP -> CO2 + ACP + 14-methyl-3-oxo-hexa-decanoyl-ACP  (cytosol)
   Genes: K529_RS08825 and K529_RS10235 and fabF

122. 14-methyl-3-oxo-hexa-decanoyl-ACP:NADP+ oxidoreductase (rxn05380_c0), EC 1.1.1.0
   NADPH + H+ + 14-methyl-3-oxo-hexa-decanoyl-ACP <-> NADP + 14-methyl-3-hydroxy-hexa-decanoyl-ACP  (cytosol)
   Genes: fabG and K529_RS16510 and K529_RS18710 and K529_RS16650 and K529_RS21780 and K529_RS08360 and K529_RS05730 and K529_RS21775

123. 14-methyl-3-hydroxy-hexa-decanoyl-ACP hydro-lyase (rxn05381_c0), EC 4.2.1.0
   14-methyl-3-hydroxy-hexa-decanoyl-ACP -> H2O + 14-methyl-trans-hexa-dec-2-enoyl-ACP  (cytosol)

124. 14-methyl-trans-hexa-dec-2-enoyl-ACP:NAD+ oxidoreductase (A-specific) (rxn05438_c0), EC 1.3.1.0
   NADH + H+ + 14-methyl-trans-hexa-dec-2-enoyl-ACP -> NAD + 14-methyl-hexa-decanoyl-ACP  (cytosol)
   Genes: K529_RS18220 and fabI

125. citrate hydroxymutase (rxn00973_c0), EC 4.2.1.3
   Citrate <-> Isocitrate  (cytosol)
   Genes: acnA and K529_RS08250
   KEGG R01324

126. (S,S)-Butane-2,3-diol:NAD+ oxidoreductase (rxn02632_c0)
   NAD + (S,S)-2,3-Butanediol <-> NADH + H+ + (S)-Acetoin  (cytosol)
   Genes: K529_RS21485

127. DNA replication (rxn13783_c0)
   -> DNA replication  (cytosol)
   Genes: K529_RS11360 and K529_RS03555 and K529_RS08870 and ssb and parC and K529_RS04845 and dnaN and gyrA and gyrB and ligA and K529_RS12440 and topA and dnaG and parE and K529_RS03750 and K529_RS19590 and dnaE and scpB and ssb and scpB and K529_RS18285 and dnaA

128. aminopeptidase (rxn12637_c0), EC 3.4.13.18
   H2O + gly-asp-L <-> Glycine + L-Aspartate  (cytosol)
   Genes: map or K529_RS08645 or K529_RS22110 or pepN or K529_RS17885

129. Gly-Phe aminopeptidase (rxn12846_c0), EC 3.4.11.2
   H2O + Gly-Phe <-> Glycine + L-Phenylalanine  (cytosol)
   Genes: map or K529_RS08645 or K529_RS22110 or pepN or K529_RS17885

130. aminopeptidase (rxn12641_c0), EC 3.4.13.18
   H2O + L-alanylglycine <-> Glycine + L-Alanine  (cytosol)
   Genes: map or K529_RS08645 or K529_RS22110 or pepN or K529_RS17885

131. Gly-Try aminopeptidase (rxn12847_c0), EC 3.4.11.2
   H2O + Gly-Tyr <-> Glycine + L-Tyrosine  (cytosol)
   Genes: map or K529_RS08645 or K529_RS22110 or pepN or K529_RS17885

132. aminopeptidase (rxn12646_c0), EC 3.4.13.18
   H2O + Gly-Gln <-> Glycine + L-Glutamine  (cytosol)
   Genes: map or K529_RS08645 or K529_RS22110 or pepN or K529_RS17885

133. Gly-Cys aminopeptidase (rxn12844_c0), EC 3.4.11.2
   H2O + Gly-Cys <-> Glycine + L-Cysteine  (cytosol)
   Genes: map or K529_RS08645 or K529_RS22110 or pepN or K529_RS17885

134. methionyl aminopeptidase (rxn12634_c0)
   H2O + gly-glu-L <-> L-Glutamate + Glycine  (cytosol)
   Genes: map or K529_RS08645 or K529_RS22110 or pepN or K529_RS17885

135. 10-Formyltetrahydrofolate:L-glutamate ligase (ADP-forming) (rxn01210_c0), EC 6.3.2.12, 6.3.2.17
   ATP + L-Glutamate + 10-Formyltetrahydrofolate -> ADP + Phosphate + H+ + 10-Formyl-THF-L-glutamate  (cytosol)
   Genes: K529_RS12965
   KEGG R01654

136. methionyl aminopeptidase (rxn12640_c0)
   H2O + ala-L-glu-L <-> L-Glutamate + L-Alanine  (cytosol)
   Genes: map or K529_RS08645 or K529_RS22110 or pepN or K529_RS17885

137. 4-Hydroxy-L-glutamate:2-oxoglutarate aminotransferase (rxn02339_c0), EC 2.6.1.23
   2-Oxoglutarate + 4-Hydroxy-L-glutamate <-> L-Glutamate + 4-Hydroxy-2-oxoglutarate  (cytosol)
   Genes: K529_RS12680 and K529_RS07655 and K529_RS06635 and K529_RS21270 and K529_RS19685 and pdxR
   KEGG R03266

138. gamma-glutamyltranspeptidase family protein (rxn02792_c0), EC 2.3.2.2
   L-Glutamate + H+ + L-3-Cyanoalanine -> H2O + CO2 + gamma-Glutamyl-3-aminopropiononitrile  (cytosol)
   Genes: K529_RS00375 and ggt and K529_RS19620 and K529_RS21565

139. methionyl aminopeptidase (rxn12644_c0)
   H2O + ala-L-Thr-L <-> L-Alanine + L-Threonine  (cytosol)
   Genes: map or K529_RS08645 or K529_RS22110 or pepN or K529_RS17885

140. aminopeptidase (rxn12639_c0), EC 3.4.13.18
   H2O + Ala-Gln <-> L-Alanine + L-Glutamine  (cytosol)
   Genes: map or K529_RS08645 or K529_RS22110 or pepN or K529_RS17885

141. aminopeptidase (rxn12633_c0), EC 3.4.13.18
   H2O + ala-L-asp-L <-> L-Alanine + L-Aspartate  (cytosol)
   Genes: map or K529_RS08645 or K529_RS22110 or pepN or K529_RS17885

142. aminopeptidase (rxn12642_c0), EC 3.4.13.18
   H2O + Ala-His <-> L-Alanine + L-Histidine  (cytosol)
   Genes: map or K529_RS08645 or K529_RS22110 or pepN or K529_RS17885

143. methionyl aminopeptidase (rxn12636_c0)
   H2O + H+ + met-L-ala-L <-> L-Alanine + L-Methionine  (cytosol)
   Genes: map or K529_RS08645 or K529_RS22110 or pepN or K529_RS17885

144. aminopeptidase (rxn12635_c0), EC 3.4.13.18
   H2O + Gly-Met <-> Glycine + L-Methionine  (cytosol)
   Genes: map or K529_RS08645 or K529_RS22110 or pepN or K529_RS17885

145. Gly-Leu aminopeptidase (rxn12845_c0), EC 3.4.11.2
   H2O + Gly-Leu <-> Glycine + L-Leucine  (cytosol)
   Genes: map or K529_RS08645 or K529_RS22110 or pepN or K529_RS17885

146. methionyl aminopeptidase (rxn12645_c0)
   H2O + gly-asn-L <-> Glycine + L-Asparagine  (cytosol)
   Genes: map or K529_RS08645 or K529_RS22110 or pepN or K529_RS17885

147. NAD kinase (dTTP) (rxn10060_c0), EC 2.7.1.23
   NAD + TTP <-> NADP + H+ + dTDP  (cytosol)
   Genes: K529_RS05655

148. methionyl aminopeptidase (rxn12638_c0)
   H2O + gly-pro-L -> Glycine + L-Proline  (cytosol)
   Genes: map or K529_RS08645 or K529_RS22110 or pepN or K529_RS17885

149. (S)-2-methylbutanoyl-CoA:oxygen 2,3-oxidoreductase (rxn02268_c0), EC 1.3.99.2
   O2 + 2 2-Methylbutyryl-CoA -> 2 H2O + 2 Tiglyl-CoA  (cytosol)
   Genes: K529_RS21725 and K529_RS17645 and K529_RS17675 and K529_RS22065 and K529_RS13720

150. FACOAL150(anteiso) (rxn05248_c0), EC 6.2.1.3
   ATP + CoA + fa4 -> PPi + AMP + fa4coa  (cytosol)
   Genes: K529_RS18610 and K529_RS05035 and K529_RS22010 and K529_RS00635

151. NCAIR synthetase and NCAIR mutase (rxn05229_c0)
   ATP + H2CO3 + AIR -> ADP + Phosphate + H+ + 5'-Phosphoribosyl-4-carboxy-5-aminoimidazole  (cytosol)
   Genes: K529_RS10360 and purE

152. FMN-dependent monooxygenase (hexanesulfonate) (rxn10067_c0)
   O2 + FMNH2 + hexanesulfonate -> H2O + FMN + H+ + Sulfite + hexanal  (cytosol)
   Genes: K529_RS22060

153. 14-methyl-trans-pentadec-2-enoyl-ACP:NAD+ oxidoreductase (A-specific) (rxn05450_c0), EC 1.3.1.0
   NADH + H+ + 14-methyl-trans-pentadec-2-enoyl-ACP -> NAD + 14-methyl-pentadecanoyl-ACP  (cytosol)
   Genes: K529_RS18220 and fabI

154. 4-amino-5-hydroxymethyl-2-methylpyrimidine synthetase (rxn09997_c0)
   H2O + AIR <-> 0.5 O2 + Phosphate + H+ + Glycolaldehyde + Toxopyrimidine  (cytosol)
   Genes: thiC

155. Acetyl-CoA:carbon-dioxide ligase (ADP-forming) (rxn06673_c0), EC 6.4.1.2
   Acetyl-CoA + Carboxybiotin-carboxyl-carrier protein -> Malonyl-CoA + Holo-[carboxylase]  (cytosol)
   Genes: accD and K529_RS18995
   KEGG R04386

156. 10-methyl-trans-undec-2-enoyl-ACP:NAD+ oxidoreductase (A-specific) (rxn05448_c0), EC 1.3.1.0
   NADH + H+ + 10-methyl-trans-undec-2-enoyl-ACP -> NAD + 10-methyl-undecanoyl-ACP  (cytosol)
   Genes: K529_RS18220 and fabI

157. 10-methyl-undecanoyl-ACP:malonyl-[acyl-carrier-protein] C-acyltransferase (decarboxylating) (rxn05425_c0), EC 2.3.1.0
   Malonyl-acyl-carrierprotein- + 10-methyl-undecanoyl-ACP -> CO2 + ACP + 12-methyl-3-oxo-tridecanoyl-ACP  (cytosol)
   Genes: K529_RS08825 and K529_RS10235 and fabF

158. 12-methyl-3-oxo-tridecanoyl-ACP:NADP+ oxidoreductase (rxn05426_c0), EC 1.1.1.0
   NADPH + H+ + 12-methyl-3-oxo-tridecanoyl-ACP <-> NADP + 12-methyl-3-hydroxy-tridecanoyl-ACP  (cytosol)
   Genes: fabG and K529_RS16510 and K529_RS18710 and K529_RS16650 and K529_RS08360 and K529_RS21780 and K529_RS05730 and K529_RS21775

159. 6-methyl-trans-hept-2-enoyl-ACP:NAD+ oxidoreductase (A-specific) (rxn05446_c0), EC 1.3.1.0
   NADH + H+ + 6-methyl-trans-hept-2-enoyl-ACP -> NAD + 6-methyl-heptanoyl-ACP  (cytosol)
   Genes: K529_RS18220 and fabI

160. 6-methyl-heptanoyl-ACP:malonyl-[acyl-carrier-protein] C-acyltransferase (decarboxylating) (rxn05417_c0), EC 2.3.1.0
   Malonyl-acyl-carrierprotein- + 6-methyl-heptanoyl-ACP -> CO2 + ACP + 8-methyl-3-oxo-nonanoyl-ACP  (cytosol)
   Genes: K529_RS08825 and K529_RS10235 and fabF

161. 8-methyl-3-oxo-nonanoyl-ACP:NADP+ oxidoreductase (rxn05418_c0), EC 1.1.1.0
   NADPH + H+ + 8-methyl-3-oxo-nonanoyl-ACP <-> NADP + 8-methyl-3-hydroxy-nonanoyl-ACP  (cytosol)
   Genes: fabG and K529_RS16510 and K529_RS18710 and K529_RS16650 and K529_RS21780 and K529_RS08360 and K529_RS05730 and K529_RS21775

162. guanylate kinase (GMP:dATP) (rxn09562_c0)
   H+ + dATP + GMP <-> GDP + dADP  (cytosol)
   Genes: gmk and phnN

163. RNA transcription (rxn13784_c0)
   -> RNA transcription  (cytosol)
   Genes: trmD and rpoB and rnpA and rpoC and rnc and nusA and K529_RS14730 and K529_RS01130 and rpoD

164. Ferrocytochrome-c:oxygen oxidoreductase (rxn00058_c0), EC 1.7.2.1, 1.9.3.1
   O2 + 4 H+ + 4 Cytochrome c2+ <-> 2 H2O + 4 Cytochrome c3+  (cytosol)
   Genes: coxB or ccoP or K529_RS02420 or K529_RS12210 or ccoO or ccoN or K529_RS11110
   KEGG R00081

165. aldehyde dehydrogenase (aminoacetaldehyde, NAD) (rxn05735_c0)
   H2O + NAD + Aminoacetaldehyde -> NADH + Glycine + 2 H+  (cytosol)
   Genes: K529_RS19970 and K529_RS09330 and K529_RS00550 and K529_RS10985 and K529_RS00435 and K529_RS13645 and adh

166. aminopeptidase (rxn12643_c0), EC 3.4.13.18
   H2O + Ala-Leu -> L-Alanine + L-Leucine  (cytosol)
   Genes: map or K529_RS08645 or K529_RS22110 or pepN or K529_RS17885

167. FACOAL170(anteiso) (rxn05251_c0), EC 6.2.1.3
   ATP + CoA + fa12 -> PPi + AMP + fa12coa  (cytosol)
   Genes: K529_RS18610 and K529_RS22010 and K529_RS05035 and K529_RS00635

168. 2-octaprenyl-6-methoxyphenol hydroxylase (rxn12224_c0)
   O2 + 2-Octaprenyl-6-methoxyphenol -> H2O + 2-Octaprenyl-6-methoxy-1,4-benzoquinone  (cytosol)
   Genes: K529_RS02380 and K529_RS00340

169. Protein biosynthesis (rxn13782_c0)
   -> Protein biosynthesis  (cytosol)
   Genes: rplT and K529_RS21410 and rpsK and rpsP and rpsB and rpmC and rpsC and rplC and rpsO and rpsG and rpmI and tilS and rpsE and rpsS and pheT and rplI and rpmF and gltX and trpS and aspS and tyrS and rpsT and K529_RS00965 and K529_RS02315 and thrS and rpsI and leuS and rplJ and rpsJ and rplQ and rplN and hisS and alaS and rplF and rpmA and rplV and rpsM and rplM and rplD and rpsH and K529_RS16610 and rpsU and gatB and rplX and rpsQ and fmt and rpsR and gatA and rpsD and rpmB and rpmH and cysS and metG and rplB and argS and rpmE and rplL and rplS and pheS and serS and rplE and rplO and rpsN and gatC and ileS and K529_RS07370 and rpmG and glyS and ykgO and rplR and rplA and rplP and rpmD and rpsF and rpsL

170. Adenosine 3',5'-bisphosphate 3'-phosphohydrolase (rxn00137_c0), EC 3.1.3.7
   H2O + Adenosine 3-5-bisphosphate -> Phosphate + AMP  (cytosol)
   Genes: cysQ
   KEGG R00188

171. FMNH2-dependent monooxygenase (butanesulfonate) (rxn08470_c0), EC 1.14.14.5
   O2 + FMNH2 + butanesulfonate -> H2O + FMN + H+ + Sulfite + Butanal  (cytosol)
   Genes: K529_RS22060

172. 2-Acetolactate methylmutase (rxn02187_c0), EC 5.4.99.3
   ALCTT <-> 2-Oxo-3-hydroxyisovalerate  (cytosol)
   Genes: ilvC
   KEGG R03052

173. 3-Oxooctodecanoyl-ACP:malonyl-[acyl-carrier-protein] C-acyltransferase (decarboxylating) (rxn05460_c0), EC 2.3.1.0
   hexadecanoyl-acp + Malonyl-acyl-carrierprotein- -> CO2 + ACP + 3-Oxooctodecanoyl-ACP  (cytosol)
   Genes: K529_RS08825 and K529_RS10235 and fabF

174. 3-Hydroxyoctodecanoyl-ACP:NADP+ oxidoreductase (rxn05461_c0), EC 1.1.1.0
   NADPH + H+ + 3-Oxooctodecanoyl-ACP <-> NADP + 3-Hydroxyoctodecanoyl-ACP  (cytosol)
   Genes: fabG and K529_RS16510 and K529_RS18710 and K529_RS16650 and K529_RS08360 and K529_RS21780 and K529_RS05730 and K529_RS21775

175. rxn04132 (rxn04132_c0)
   H2O + 5-Hydroxyisourate -> CO2 + H+ + (R)-Allantoin  (cytosol)
   KEGG R06063

176. D-mannose-6-phosphate aldose-ketose-isomerase (rxn00559_c0), EC 5.3.1.8
   D-mannose-6-phosphate <-> D-fructose-6-phosphate  (cytosol)
   Genes: K529_RS22920 and K529_RS08600 and K529_RS07575
   KEGG R00772

177. ATP:D-fructose 6-phosphotransferase (rxn00547_c0), EC 2.7.1.1, 2.7.1.4
   ATP + D-Fructose <-> ADP + H+ + D-fructose-6-phosphate  (cytosol)
   Genes: K529_RS21060 and K529_RS11715
   KEGG R00760

178. D-glucose-6-phosphate aldose-ketose-isomerase (rxn00558_c0), EC 5.3.1.9
   D-glucose-6-phosphate <-> D-fructose-6-phosphate  (cytosol)
   Genes: pgi
   KEGG R00771

179. ATP:5-dehydro-2-deoxy-D-gluconate 6-phosphotransferase (rxn03932_c0)
   ATP + DKH <-> ADP + H+ + DKHP  (cytosol)
   Genes: iolB and K529_RS12720

180. FACOAL140(ISO) (rxn05247_c0), EC 6.2.1.3
   ATP + CoA + fa1 -> PPi + AMP + fa1coa  (cytosol)
   Genes: K529_RS18610 and K529_RS05035 and K529_RS22010 and K529_RS00635

181. beta-glucosidase (methyl-alpha-D-glucoside) (rxn09978_c0), EC 3.2.1.21
   H2O + alpha-Methyl-D-glucoside <-> D-Glucose + Methanol  (cytosol)
   Genes: K529_RS20035

182. D-glucose aldose-ketose-isomerase (rxn00223_c0), EC 5.3.1.5
   D-Glucose <-> D-Fructose  (cytosol)
   Genes: xylA
   KEGG R00307

183. beta-glucosidase (rxn09979_c0), EC 3.2.1.21
   H2O + beta-Methylglucoside <-> D-Glucose + Methanol  (cytosol)
   Genes: K529_RS20035

184. 4-methyl-trans-pent-2-enoyl-ACP:NAD+ oxidoreductase (A-specific) (rxn05445_c0), EC 1.3.1.0
   NADH + H+ + 4-methyl-trans-pent-2-enoyl-ACP -> NAD + 4-methyl-pentanoyl-ACP  (cytosol)
   Genes: K529_RS18220 and fabI

185. 4-methyl-pentanoyl-ACP:malonyl-[acyl-carrier-protein] C-acyltransferase (decarboxylating) (rxn05413_c0), EC 2.3.1.0
   Malonyl-acyl-carrierprotein- + 4-methyl-pentanoyl-ACP -> CO2 + ACP + 6-methyl-3-oxo-heptanoyl-ACP  (cytosol)
   Genes: K529_RS08825 and K529_RS10235 and fabF

186. 6-methyl-3-oxo-heptanoyl-ACP:NADP+ oxidoreductase (rxn05414_c0), EC 1.1.1.0
   NADPH + H+ + 6-methyl-3-oxo-heptanoyl-ACP <-> NADP + 6-methyl-3-hydroxy-heptanoyl-ACP  (cytosol)
   Genes: fabG and K529_RS16510 and K529_RS18710 and K529_RS16650 and K529_RS08360 and K529_RS21780 and K529_RS05730 and K529_RS21775

187. 12-methyl-trans-tridec-2-enoyl-ACP:NAD+ oxidoreductase (A-specific) (rxn05449_c0), EC 1.3.1.0
   NADH + H+ + 12-methyl-trans-tridec-2-enoyl-ACP -> NAD + 12-methyl-tridecanoyl-ACP  (cytosol)
   Genes: K529_RS18220 and fabI

188. 12-methyl-tridecanoyl-ACP:malonyl-[acyl-carrier-protein] C-acyltransferase (decarboxylating) (rxn05429_c0), EC 2.3.1.0
   Malonyl-acyl-carrierprotein- + 12-methyl-tridecanoyl-ACP -> CO2 + ACP + 14-methyl-3-oxo-pentadecanoyl-ACP  (cytosol)
   Genes: K529_RS08825 and K529_RS10235 and fabF

189. 14-methyl-3-oxo-pentadecanoyl-ACP:NADP+ oxidoreductase (rxn05430_c0), EC 1.1.1.0
   NADPH + H+ + 14-methyl-3-oxo-pentadecanoyl-ACP <-> NADP + 14-methyl-3-hydroxy-pentadecanoyl-ACP  (cytosol)
   Genes: fabG and K529_RS16510 and K529_RS18710 and K529_RS16650 and K529_RS08360 and K529_RS21780 and K529_RS05730 and K529_RS21775

190. peptide-methionine:thioredoxin-disulfide S-oxidoreductase (rxn07438_c0), EC 1.8.4.12
   H2O + trdox + Peptide-L-methionine <-> trdrd + Peptide-L-methionine (R)-S-oxide  (cytosol)
   Genes: msrB
   KEGG R07607

191. Glycerone phosphate phosphohydrolase (alkaline optimum) (rxn00743_c0), EC 3.1.3.1, 3.1.3.2
   H2O + Glycerone-phosphate -> Phosphate + Glycerone  (cytosol)
   Genes: K529_RS04870 and K529_RS00480 and K529_RS13905 and K529_RS11950 and K529_RS10750 and K529_RS22780 and K529_RS22915
   KEGG R01010

192. glycerol-3-phosphate: acyl-coa acyltransferase (16:0) (rxn10202_c0), EC 2.3.1.15
   H+ + Glycerol-3-phosphate + Palmitoyl-CoA -> CoA + 1-hexadecanoyl-sn-glycerol 3-phosphate  (cytosol)
   Genes: plsY and plsX

193. palmitoyl-1-acylglycerol-3-phosphate O-acyltransferase (rxn10211_c0), EC 2.3.1.51
   Palmitoyl-CoA + 1-hexadecanoyl-sn-glycerol 3-phosphate -> CoA + 1,2-dihexadecanoyl-sn-glycerol 3-phosphate  (cytosol)
   Genes: K529_RS07325

194. 4a-hydroxytetrahydrobiopterin hydro-lyase (rxn03236_c0), EC 4.2.1.96
   4a-Hydroxytetrahydrobiopterin <-> H2O + Dihydrobiopterin  (cytosol)
   Genes: K529_RS11840
   KEGG R04734

195. D-alanine-poly(phosphoribitol) ligase (rxn10191_c0), EC 6.1.1.13
   45 ATP + 45 D-Alanine + Prenol-45n teichoic acid -> 45 PPi + 45 AMP + 90 H+ + Prenol-45n teichoic acid-alanine substituted  (cytosol)
   Genes: K529_RS22020 and K529_RS22030

196. FACOAL170(ISO) (rxn05252_c0), EC 6.2.1.3
   ATP + CoA + fa11 -> PPi + AMP + fa11coa  (cytosol)
   Genes: K529_RS18610 and K529_RS22010 and K529_RS05035 and K529_RS00635

197. FACOAL150(ISO) (rxn05249_c0), EC 6.2.1.3
   ATP + CoA + fa3 -> PPi + AMP + fa3coa  (cytosol)
   Genes: K529_RS18610 and K529_RS22010 and K529_RS05035 and K529_RS00635

198. Dihydrolipoamide:NAD+ oxidoreductase (rxn01241_c0), EC 1.8.1.4
   NAD + Dihydrolipoamide <-> NADH + H+ + Lipoamide  (cytosol)
   Genes: lpdA or lpdA or lpdA
   KEGG R01698

199. 8-methyl-trans-non-2-enoyl-ACP:NAD+ oxidoreductase (A-specific) (rxn05447_c0), EC 1.3.1.0
   NADH + H+ + 8-methyl-trans-non-2-enoyl-ACP -> NAD + 8-methyl-nonanoyl-ACP  (cytosol)
   Genes: K529_RS18220 and fabI

200. 8-methyl-nonanoyl-ACP:malonyl-[acyl-carrier-protein] C-acyltransferase (decarboxylating) (rxn05421_c0), EC 2.3.1.0
   Malonyl-acyl-carrierprotein- + 8-methyl-nonanoyl-ACP -> CO2 + ACP + 10-methyl-3-oxo-undecanoyl-ACP  (cytosol)
   Genes: K529_RS08825 and K529_RS10235 and fabF

201. 10-methyl-3-oxo-undecanoyl-ACP:NADP+ oxidoreductase (rxn05422_c0), EC 1.1.1.0
   NADPH + H+ + 10-methyl-3-oxo-undecanoyl-ACP <-> NADP + 10-methyl-3-hydroxy-undecanoyl-ACP  (cytosol)
   Genes: fabG and K529_RS16510 and K529_RS18710 and K529_RS16650 and K529_RS21780 and K529_RS08360 and K529_RS05730 and K529_RS21775

202. rxn04133 (rxn04133_c0)
   H2O + 5-Hydroxyisourate -> CO2 + H+ + Allantoin  (cytosol)
   KEGG R06064

203. Acetamide amidohydrolase (rxn00231_c0), EC 3.5.1.4
   H2O + Acetamide -> NH3 + Acetate  (cytosol)
   Genes: K529_RS14795
   KEGG R00321

204. trans-Octodec-2-enoyl-ACP:NAD+ oxidoreductase (A-specific) (rxn05464_c0), EC 1.3.1.0
   NADH + H+ + trans-Octodec-2-enoyl-ACP -> NAD + Octodecanoyl-ACP  (cytosol)
   Genes: K529_RS18220 and fabI

205. 2-Methylpropanoyl-CoA:oxygen 2,3-oxidoreductase (rxn01923_c0), EC 1.3.99.2
   O2 + 2 Isobutyryl-CoA -> 2 H2O + 2 Methacrylyl-CoA  (cytosol)
   Genes: K529_RS21725 and K529_RS17645 and K529_RS17675 and K529_RS22065 and K529_RS13720

206. menaquinone biosynthesis protein-related (rxn04675_c0), EC 2.5.1.64, 4.1.1.71, 4.1.3.-
   2-Oxoglutarate + H+ + Isochorismate -> CO2 + Pyruvate + SHCHC  (cytosol)

207. 2-Acetolactate pyruvate-lyase (carboxylating) (rxn02185_c0), EC 2.2.1.6
   TPP + ALCTT <-> Pyruvate + 2-Hydroxyethyl-ThPP  (cytosol)
   Genes: K529_RS09030 and K529_RS22890 and ilvN
   KEGG R03050

208. (S)-2-Aceto-2-hydroxybutanoate pyruvate-lyase (carboxylating) (rxn03194_c0), EC 2.2.1.6
   2-Oxobutyrate + 2-Hydroxyethyl-ThPP <-> TPP + 2-Aceto-2-hydroxybutanoate  (cytosol)
   Genes: K529_RS09030 and K529_RS22890 and ilvN
   KEGG R04673

209. 4-hydroxy-benzyl-alcohol dehydrogenase (rxn12239_c0)
   NAD + 4-Hydroxy-benzylalcohol -> NADH + H+ + p-Hydroxybenzaldehyde  (cytosol)

210. rxn12008 (rxn12008_c0), EC 2.5.1.-
   Isopentenyldiphosphate + all-trans-Heptaprenyl diphosphate -> PPi + H+ + Farnesylfarnesylgeraniol  (cytosol)
   KEGG R05611

211. S-Adenosyl-L-methionine hydrolase (rxn00125_c0), EC 3.3.1.2
   H+ + 5-Methylthioadenosine + L-Homoserine -> H2O + S-Adenosyl-L-methionine  (cytosol)
   KEGG R00175